One subsystem of wMC1 (hongzhonglu/digital_cell_course), a genome-scale metabolic model of Saccharomyces cerevisiae S288C: 3162 reactions and 378 genes (part 3 of 19).
The model file names no subsystems; reactions are grouped by the subsystem or pathway that their identifiers have in BiGG, VMH, KEGG or MetaCyc, so a group may be only a fragment of its pathway.

- H+ [vacuole] + Ala-Leu [vacuole] => H+ [cytoplasm] + Ala-Leu [cytoplasm]. Ala-Leu transport via proton symport (cytosol to vacuole) (reversible), no gene assigned.
- H+ [cytoplasm] + Ala-Leu [cytoplasm] => H+ [vacuole] + Ala-Leu [vacuole]. Ala-Leu transport via proton symport (cytosol to vacuole), no gene assigned.
- H2O [vacuole] + Ala-Leu [vacuole] + 8.34168e-09 prot_P14904 [cytoplasm] => L-leucine [vacuole] + L-alanine [vacuole]. Vacuolar aminopeptidase 1 (EC 3.4.11.22) (Aminopeptidase yscI) (Leucine aminopeptidase IV) (LAPIV) (Lysosomal aminopeptidase III) (Polypeptidase) (Vacuolar aminopeptidase I) (No1), encoded by APE1 [YKL103C].
- H+ [cytoplasm] + Ala-Leu [cytoplasm] => H+ [extracellular] + Ala-Leu [extracellular]. Ala-Leu transport via proton symport (extracellular to cytosol) (reversible), no gene assigned.
- H+ [extracellular] + Ala-Leu [extracellular] => H+ [cytoplasm] + Ala-Leu [cytoplasm]. Ala-Leu transport via proton symport (extracellular to cytosol), no gene assigned.
- H+ [vacuole] + L-glycine [vacuole] => H+ [cytoplasm] + L-glycine [cytoplasm]. Glycine transport (vacuole) (reversible), no gene assigned.
- L-glycine [cytoplasm] => L-glycine [mitochondrion]. glycine transport, no gene assigned.
- L-glycine [mitochondrion] => L-glycine [cytoplasm]. glycine transport (reversible), no gene assigned.
- H+ [cytoplasm] + L-glycine [cytoplasm] => H+ [vacuole] + L-glycine [vacuole]. Glycine transport (vacuole), no gene assigned.
- H+ [cytoplasm] + L-glycine [cytoplasm] => H+ [extracellular] + L-glycine [extracellular]. glycine transport (reversible), encoded by AGP1 [YCL025C] or GAP1 [YKR039W] or TAT2 [YOL020W] or PUT4 [YOR348C] or DIP5 [YPL265W].
- H+ [extracellular] + L-glycine [extracellular] => H+ [cytoplasm] + L-glycine [cytoplasm]. glycine transport, encoded by AGP1 [YCL025C] or GAP1 [YKR039W] or TAT2 [YOL020W] or PUT4 [YOR348C] or DIP5 [YPL265W].
- H+ [cytoplasm] + Ala-Gly [cytoplasm] => H+ [extracellular] + Ala-Gly [extracellular]. L-alanylglycine transport via proton antiport (reversible), no gene assigned.
- H+ [extracellular] + Ala-Gly [extracellular] => H+ [cytoplasm] + Ala-Gly [cytoplasm]. L-alanylglycine transport via proton antiport, no gene assigned.
- L-alanine [mitochondrion] + (sulfur carrier)-SH [mitochondrion] + 2.0261e-06 prot_P25374 [cytoplasm] => (sulfur carrier)-H [mitochondrion] + L-cysteine [mitochondrion]. L-cysteine:sulfur-acceptor sulfurtransferase (reversible) (No1), encoded by NFS1 [YCL017C].
- 7.73754e-06 prot_P46367 [cytoplasm] + pmet_r_0175 [mitochondrion] => acetate [mitochondrion] + 2 H+ [mitochondrion] + NADPH [mitochondrion]. aldehyde dehydrogenase (acetylaldehyde, NADP) (No2), encoded by ALD4 [YOR374W].
- 3.90851e-06 prot_P40047 [cytoplasm] + pmet_r_0178 [mitochondrion] => 2 H+ [mitochondrion] + indole-3-acetate [mitochondrion] + NADPH [mitochondrion]. aldehyde dehydrogenase (indole-3-acetaldehyde, NADP) (No1), encoded by ALD5 [YER073W].
- indole-3-acetate [mitochondrion] => indole-3-acetate [cytoplasm]. indole-3-acetate transport (reversible), no gene assigned.
- indole-3-acetate [cytoplasm] => indole-3-acetate [mitochondrion]. indole-3-acetate transport, no gene assigned.
- 3.90851e-06 prot_P46367 [cytoplasm] + pmet_r_0178 [mitochondrion] => 2 H+ [mitochondrion] + indole-3-acetate [mitochondrion] + NADPH [mitochondrion]. aldehyde dehydrogenase (indole-3-acetaldehyde, NADP) (No2), encoded by ALD4 [YOR374W].
- 3.08642e-07 prot_P10127 [cytoplasm] + pmet_r_0180 [mitochondrion] => isoamylol [mitochondrion] + NAD [mitochondrion]. aldehyde dehydrogenase (isoamyl alcohol, NAD) (No1), encoded by ADH4 [YGL256W].
- isoamylol [mitochondrion] => isoamylol [cytoplasm]. isoamyl alcohol transport (reversible), no gene assigned.
- isoamylol [cytoplasm] => isoamylol [extracellular]. isoamyl alcohol transport, no gene assigned.
- isoamylol [extracellular] => isoamylol [cytoplasm]. isoamyl alcohol transport (reversible), no gene assigned.
- isoamylol [cytoplasm] => isoamylol [mitochondrion]. isoamyl alcohol transport, no gene assigned.
- 3.12813e-05 prot_P07246 [cytoplasm] + pmet_r_0180 [mitochondrion] => isoamylol [mitochondrion] + NAD [mitochondrion]. aldehyde dehydrogenase (isoamyl alcohol, NAD) (No2), encoded by ADH3 [YMR083W].
- 3.08642e-07 prot_P10127 [cytoplasm] + pmet_r_0183 [mitochondrion] => isobutanol [mitochondrion] + NAD [mitochondrion]. aldehyde dehydrogenase (isobutyl alcohol, NAD) (No1), encoded by ADH4 [YGL256W].
- isobutanol [mitochondrion] => isobutanol [cytoplasm]. isobutyl alcohol transport (reversible), no gene assigned.
- isobutanol [cytoplasm] => isobutanol [extracellular]. isobutyl alcohol transport, no gene assigned.
- isobutanol [extracellular] => isobutanol [cytoplasm]. isobutyl alcohol transport (reversible), no gene assigned.
- isobutanol [cytoplasm] => isobutanol [mitochondrion]. isobutyl alcohol transport, no gene assigned.
- 3.12813e-05 prot_P07246 [cytoplasm] + pmet_r_0183 [mitochondrion] => isobutanol [mitochondrion] + NAD [mitochondrion]. aldehyde dehydrogenase (isobutyl alcohol, NAD) (No2), encoded by ADH3 [YMR083W].
- 3.08642e-07 prot_P10127 [cytoplasm] + pmet_r_0187 [mitochondrion] => NAD [mitochondrion] + tryptophol [mitochondrion]. aldehyde dehydrogenase (tryptophol, NAD) (No1), encoded by ADH4 [YGL256W].
- tryptophol [mitochondrion] => tryptophol [cytoplasm]. tryptophol transport (reversible), no gene assigned.
- tryptophol [cytoplasm] => tryptophol [extracellular]. tryptophol transport, no gene assigned.
- tryptophol [extracellular] => tryptophol [cytoplasm]. tryptophol transport (reversible), no gene assigned.
- tryptophol [cytoplasm] => tryptophol [mitochondrion]. tryptophol transport, no gene assigned.
- 3.12813e-05 prot_P07246 [cytoplasm] + pmet_r_0187 [mitochondrion] => NAD [mitochondrion] + tryptophol [mitochondrion]. aldehyde dehydrogenase (tryptophol, NAD) (No2), encoded by ADH3 [YMR083W].
- pmet_r_0192 [Golgi] + 3.91788e-06 prot_P38131 [cytoplasm] => alpha-D-mannosyl-beta-D-mannosyldiacetylchitobiosyldiphosphodolichol [Golgi] + GDP [Golgi] + H+ [Golgi]. alpha 1,2-mannosyltransferase (No1), encoded by KTR4 [YBR199W].
- pmet_r_0192 [Golgi] + 3.91788e-06 prot_P38130 [cytoplasm] => alpha-D-mannosyl-beta-D-mannosyldiacetylchitobiosyldiphosphodolichol [Golgi] + GDP [Golgi] + H+ [Golgi]. alpha 1,2-mannosyltransferase (No2), encoded by KTR3 [YBR205W].
- pmet_r_0192 [Golgi] + 3.91788e-06 prot_P27809 [cytoplasm] => alpha-D-mannosyl-beta-D-mannosyldiacetylchitobiosyldiphosphodolichol [Golgi] + GDP [Golgi] + H+ [Golgi]. alpha 1,2-mannosyltransferase (No3), encoded by KRE2 [YDR483W].
- pmet_r_0192 [Golgi] + 3.91788e-06 prot_P26725 [cytoplasm] => alpha-D-mannosyl-beta-D-mannosyldiacetylchitobiosyldiphosphodolichol [Golgi] + GDP [Golgi] + H+ [Golgi]. alpha 1,2-mannosyltransferase (No4), encoded by YUR1 [YJL139C].
- pmet_r_0192 [Golgi] + 3.91788e-06 prot_P33550 [cytoplasm] => alpha-D-mannosyl-beta-D-mannosyldiacetylchitobiosyldiphosphodolichol [Golgi] + GDP [Golgi] + H+ [Golgi]. alpha 1,2-mannosyltransferase (No5), encoded by KTR2 [YKR061W].
- pmet_r_0192 [Golgi] + 3.91788e-06 prot_P53966 [cytoplasm] => alpha-D-mannosyl-beta-D-mannosyldiacetylchitobiosyldiphosphodolichol [Golgi] + GDP [Golgi] + H+ [Golgi]. alpha 1,2-mannosyltransferase (No6), encoded by KTR5 [YNL029C].
- pmet_r_0192 [Golgi] + 3.91788e-06 prot_P27810 [cytoplasm] => alpha-D-mannosyl-beta-D-mannosyldiacetylchitobiosyldiphosphodolichol [Golgi] + GDP [Golgi] + H+ [Golgi]. alpha 1,2-mannosyltransferase (No7), encoded by KTR1 [YOR099W].
- pmet_r_0192 [Golgi] + 3.91788e-06 prot_P54070 [cytoplasm] => alpha-D-mannosyl-beta-D-mannosyldiacetylchitobiosyldiphosphodolichol [Golgi] + GDP [Golgi] + H+ [Golgi]. alpha 1,2-mannosyltransferase (No8), encoded by KTR6 [YPL053C].
- pmet_r_0193 [vacuole] + 0.000181681 prot_P48016 [cytoplasm] => 2 D-glucose [vacuole]. alpha,alpha-trehalase (No1), encoded by ATH1 [YPR026W].
- D-glucose [vacuole] => D-glucose [cytoplasm]. glucose transport, vacuolar (reversible), encoded by VVS1 [YBR241C] or VPS73 [YGL104C].
- D-glucose [cytoplasm] => D-glucose [vacuole]. glucose transport, vacuolar, encoded by VVS1 [YBR241C] or VPS73 [YGL104C].
- pmet_r_0193 [vacuole] + 1.66334e-06 prot_P35172 [cytoplasm] => 2 D-glucose [vacuole]. alpha,alpha-trehalase (No2), encoded by NTH2 [YBR001C].
- pmet_r_0227 [cytoplasm] + 9.25926e-05 prot_P32903 [cytoplasm] + 9.25926e-05 prot_P40975 [cytoplasm] + 9.25926e-05 prot_P05030 [cytoplasm] => ADP [cytoplasm] + H+ [extracellular] + phosphate [cytoplasm]. ATPase, cytosolic (No1), encoded by PMP1 [YCR024C-A] and PMP2 [YEL017C-A] and PMA1 [YGL008C].
- pmet_r_0227 [cytoplasm] + 9.25926e-05 prot_P32903 [cytoplasm] + 9.25926e-05 prot_P40975 [cytoplasm] + 9.25926e-05 prot_P19657 [cytoplasm] => ADP [cytoplasm] + H+ [extracellular] + phosphate [cytoplasm]. ATPase, cytosolic (No2), encoded by PMP1 [YCR024C-A] and PMP2 [YEL017C-A] and PMA2 [YPL036W].
- pmet_r_0263 [endoplasmic reticulum] + 0.00469219 prot_P38703 [cytoplasm] + 0.00469219 prot_Q03579 [cytoplasm] => ceramide-1 (C24) [endoplasmic reticulum] + coenzyme A [endoplasmic reticulum] + H+ [endoplasmic reticulum]. ceramide-1 synthase (24C) (No1), encoded by LAG1 [YHL003C] and LIP1 [YMR298W].
- ceramide-1 (C24) [endoplasmic reticulum] => ceramide-1 (C24) [Golgi]. ceramide transport (reversible), no gene assigned.
- ceramide-1 (C24) [Golgi] => ceramide-1 (C24) [endoplasmic reticulum]. ceramide transport, no gene assigned.
- ceramide-1 (C24) [endoplasmic reticulum] + H+ [endoplasmic reticulum] + NADPH [endoplasmic reticulum] + oxygen [endoplasmic reticulum] + 3.08642e-07 prot_Q03529 [cytoplasm] => ceramide-2' (C24) [endoplasmic reticulum] + H2O [endoplasmic reticulum] + NADP(+) [endoplasmic reticulum]. ceramide-1 hydroxylase (24C) (No1), encoded by SCS7 [YMR272C].
- ceramide-2' (C24) [endoplasmic reticulum] => ceramide-2' (C24) [Golgi]. ceramide-2' (sphinganine:n-C24:0OH) transport, no gene assigned.
- ceramide-2' (C24) [Golgi] => 0.668141 ceramide backbone [Golgi] + 0.284483 C18:0 chain [cytoplasm] + 0.368644 C24:0 chain [cytoplasm]. ceramide-2' (C24) [Golgi] SLIME rxn, no gene assigned.
- ceramide backbone [Golgi] => ceramide backbone [cytoplasm]. ceramide transport, no gene assigned.
- ceramide-2' (C24) [Golgi] => ceramide-2' (C24) [endoplasmic reticulum]. ceramide-2' (sphinganine:n-C24:0OH) transport (reversible), no gene assigned.
- ceramide-2' (C24) [Golgi] + 1-phosphatidyl-1D-myo-inositol (1-16:0, 2-16:1) [Golgi membrane] + 2.81436e-07 prot_Q06346 [cytoplasm] + 2.81436e-07 prot_P36107 [cytoplasm] => inositol-P-ceramide B' (C24) [Golgi] + diglyceride (1-16:0, 2-16:1) [Golgi membrane]. IPC synthase (PI (1-16:0, 2-16:1) ceramide-2' (C24)) (No1), encoded by KEI1 [YDR367W] and AUR1 [YKL004W].
- inositol-P-ceramide B' (C24) [Golgi] => 0.910264 inositol-P-ceramide backbone [Golgi] + 0.284483 C18:0 chain [cytoplasm] + 0.368644 C24:0 chain [cytoplasm]. inositol-P-ceramide B' (C24) [Golgi] SLIME rxn, no gene assigned.
- inositol-P-ceramide backbone [Golgi] => inositol-P-ceramide backbone [cytoplasm]. inositol-P-ceramide transport, no gene assigned.
- inositol-P-ceramide B' (C24) [Golgi] => inositol-P-ceramide B' (C24) [endoplasmic reticulum]. IPC transport, no gene assigned.
- inositol-P-ceramide B' (C24) [endoplasmic reticulum] => inositol-P-ceramide B' (C24) [Golgi]. IPC transport (reversible), no gene assigned.
- diglyceride (1-16:0, 2-16:1) [Golgi membrane] => diglyceride (1-16:0, 2-16:1) [endoplasmic reticulum membrane]. diglyceride (1-16:0, 2-16:1) transport, ER membrane-Golgi membrane (reversible), no gene assigned.
- diglyceride (1-16:0, 2-16:1) [endoplasmic reticulum membrane] => diglyceride (1-16:0, 2-16:1) [Golgi membrane]. diglyceride (1-16:0, 2-16:1) transport, ER membrane-Golgi membrane, no gene assigned.
- diglyceride (1-16:0, 2-16:1) [endoplasmic reticulum membrane] => 0.568922 diglyceride backbone [endoplasmic reticulum membrane] + 0.256429 C16:0 chain [cytoplasm] + 0.254413 C16:1 chain [cytoplasm]. diglyceride (1-16:0, 2-16:1) [endoplasmic reticulum membrane] SLIME rxn, no gene assigned.
- diglyceride backbone [endoplasmic reticulum membrane] => diglyceride backbone [cytoplasm]. diglyceride transport, no gene assigned.
- diglyceride (1-16:0, 2-16:1) [endoplasmic reticulum membrane] => diglyceride (1-16:0, 2-16:1) [cytoplasm]. diglyceride (1-16:0, 2-16:1) transport, cytoplasm-ER membrane (reversible), no gene assigned.
- diglyceride (1-16:0, 2-16:1) [cytoplasm] => diglyceride (1-16:0, 2-16:1) [endoplasmic reticulum membrane]. diglyceride (1-16:0, 2-16:1) transport, cytoplasm-ER membrane, no gene assigned.
- diglyceride (1-16:0, 2-16:1) [cytoplasm] => diglyceride (1-16:0, 2-16:1) [lipid particle]. diglyceride (1-16:0, 2-16:1) transport, cytoplasm-lipid particle, no gene assigned.
- diglyceride (1-16:0, 2-16:1) [lipid particle] => diglyceride (1-16:0, 2-16:1) [cytoplasm]. diglyceride (1-16:0, 2-16:1) transport, cytoplasm-lipid particle (reversible), no gene assigned.
- diglyceride (1-16:0, 2-16:1) [cytoplasm] => diglyceride (1-16:0, 2-16:1) [nucleus]. diglyceride (1-16:0, 2-16:1) transport, nucleus-cytoplasm (reversible), no gene assigned.
- diglyceride (1-16:0, 2-16:1) [nucleus] => diglyceride (1-16:0, 2-16:1) [cytoplasm]. diglyceride (1-16:0, 2-16:1) transport, nucleus-cytoplasm, no gene assigned.
- diglyceride (1-16:0, 2-16:1) [cytoplasm] => diglyceride (1-16:0, 2-16:1) [mitochondrial membrane]. diglyceride (1-16:0, 2-16:1) transport, mitochondrial membrane-cytoplasm (reversible), no gene assigned.
- diglyceride (1-16:0, 2-16:1) [mitochondrial membrane] => diglyceride (1-16:0, 2-16:1) [cytoplasm]. diglyceride (1-16:0, 2-16:1) transport, mitochondrial membrane-cytoplasm, no gene assigned.
- ceramide-2' (C24) [Golgi] + 1-phosphatidyl-1D-myo-inositol (1-16:1, 2-16:1) [Golgi membrane] + 2.81436e-07 prot_Q06346 [cytoplasm] + 2.81436e-07 prot_P36107 [cytoplasm] => inositol-P-ceramide B' (C24) [Golgi] + diglyceride (1-16:1, 2-16:1) [Golgi membrane]. IPC synthase (PI (1-16:1, 2-16:1) ceramide-2' (C24)) (No1), encoded by KEI1 [YDR367W] and AUR1 [YKL004W].
- diglyceride (1-16:1, 2-16:1) [Golgi membrane] => diglyceride (1-16:1, 2-16:1) [endoplasmic reticulum membrane]. diglyceride (1-16:1, 2-16:1) transport, ER membrane-Golgi membrane (reversible), no gene assigned.
- diglyceride (1-16:1, 2-16:1) [endoplasmic reticulum membrane] => diglyceride (1-16:1, 2-16:1) [Golgi membrane]. diglyceride (1-16:1, 2-16:1) transport, ER membrane-Golgi membrane, no gene assigned.
- diglyceride (1-16:1, 2-16:1) [endoplasmic reticulum membrane] => 0.56489 diglyceride backbone [endoplasmic reticulum membrane] + 0.508826 C16:1 chain [cytoplasm]. diglyceride (1-16:1, 2-16:1) [endoplasmic reticulum membrane] SLIME rxn, no gene assigned.
- diglyceride (1-16:1, 2-16:1) [endoplasmic reticulum membrane] => diglyceride (1-16:1, 2-16:1) [cytoplasm]. diglyceride (1-16:1, 2-16:1) transport, cytoplasm-ER membrane (reversible), no gene assigned.
- diglyceride (1-16:1, 2-16:1) [cytoplasm] => diglyceride (1-16:1, 2-16:1) [endoplasmic reticulum membrane]. diglyceride (1-16:1, 2-16:1) transport, cytoplasm-ER membrane, no gene assigned.
- diglyceride (1-16:1, 2-16:1) [cytoplasm] => diglyceride (1-16:1, 2-16:1) [lipid particle]. diglyceride (1-16:1, 2-16:1) transport, cytoplasm-lipid particle, no gene assigned.
- diglyceride (1-16:1, 2-16:1) [lipid particle] => diglyceride (1-16:1, 2-16:1) [cytoplasm]. diglyceride (1-16:1, 2-16:1) transport, cytoplasm-lipid particle (reversible), no gene assigned.
- diglyceride (1-16:1, 2-16:1) [cytoplasm] => diglyceride (1-16:1, 2-16:1) [nucleus]. diglyceride (1-16:1, 2-16:1) transport, nucleus-cytoplasm (reversible), no gene assigned.
- diglyceride (1-16:1, 2-16:1) [nucleus] => diglyceride (1-16:1, 2-16:1) [cytoplasm]. diglyceride (1-16:1, 2-16:1) transport, nucleus-cytoplasm, no gene assigned.
- diglyceride (1-16:1, 2-16:1) [cytoplasm] => diglyceride (1-16:1, 2-16:1) [mitochondrial membrane]. diglyceride (1-16:1, 2-16:1) transport, mitochondrial membrane-cytoplasm (reversible), no gene assigned.
- diglyceride (1-16:1, 2-16:1) [mitochondrial membrane] => diglyceride (1-16:1, 2-16:1) [cytoplasm]. diglyceride (1-16:1, 2-16:1) transport, mitochondrial membrane-cytoplasm, no gene assigned.
- ceramide-2' (C24) [Golgi] + 1-phosphatidyl-1D-myo-inositol (1-18:0, 2-16:1) [Golgi membrane] + 2.81436e-07 prot_Q06346 [cytoplasm] + 2.81436e-07 prot_P36107 [cytoplasm] => inositol-P-ceramide B' (C24) [Golgi] + diglyceride (1-18:0, 2-16:1) [Golgi membrane]. IPC synthase (PI (1-18:0, 2-16:1) ceramide-2' (C24)) (No1), encoded by KEI1 [YDR367W] and AUR1 [YKL004W].
- diglyceride (1-18:0, 2-16:1) [Golgi membrane] => diglyceride (1-18:0, 2-16:1) [endoplasmic reticulum membrane]. diglyceride (1-18:0, 2-16:1) transport, ER membrane-Golgi membrane (reversible), no gene assigned.
- diglyceride (1-18:0, 2-16:1) [endoplasmic reticulum membrane] => diglyceride (1-18:0, 2-16:1) [Golgi membrane]. diglyceride (1-18:0, 2-16:1) transport, ER membrane-Golgi membrane, no gene assigned.
- diglyceride (1-18:0, 2-16:1) [endoplasmic reticulum membrane] => 0.59496 diglyceride backbone [endoplasmic reticulum membrane] + 0.254413 C16:1 chain [cytoplasm] + 0.284483 C18:0 chain [cytoplasm]. diglyceride (1-18:0, 2-16:1) [endoplasmic reticulum membrane] SLIME rxn, no gene assigned.
- diglyceride (1-18:0, 2-16:1) [endoplasmic reticulum membrane] => diglyceride (1-18:0, 2-16:1) [cytoplasm]. diglyceride (1-18:0, 2-16:1) transport, cytoplasm-ER membrane (reversible), no gene assigned.
- diglyceride (1-18:0, 2-16:1) [cytoplasm] => diglyceride (1-18:0, 2-16:1) [endoplasmic reticulum membrane]. diglyceride (1-18:0, 2-16:1) transport, cytoplasm-ER membrane, no gene assigned.
- diglyceride (1-18:0, 2-16:1) [cytoplasm] => diglyceride (1-18:0, 2-16:1) [lipid particle]. diglyceride (1-18:0, 2-16:1) transport, cytoplasm-lipid particle, no gene assigned.
- diglyceride (1-18:0, 2-16:1) [lipid particle] => diglyceride (1-18:0, 2-16:1) [cytoplasm]. diglyceride (1-18:0, 2-16:1) transport, cytoplasm-lipid particle (reversible), no gene assigned.
- diglyceride (1-18:0, 2-16:1) [cytoplasm] => diglyceride (1-18:0, 2-16:1) [nucleus]. diglyceride (1-18:0, 2-16:1) transport, nucleus-cytoplasm (reversible), no gene assigned.
- diglyceride (1-18:0, 2-16:1) [nucleus] => diglyceride (1-18:0, 2-16:1) [cytoplasm]. diglyceride (1-18:0, 2-16:1) transport, nucleus-cytoplasm, no gene assigned.
- diglyceride (1-18:0, 2-16:1) [cytoplasm] => diglyceride (1-18:0, 2-16:1) [mitochondrial membrane]. diglyceride (1-18:0, 2-16:1) transport, mitochondrial membrane-cytoplasm (reversible), no gene assigned.
- diglyceride (1-18:0, 2-16:1) [mitochondrial membrane] => diglyceride (1-18:0, 2-16:1) [cytoplasm]. diglyceride (1-18:0, 2-16:1) transport, mitochondrial membrane-cytoplasm, no gene assigned.
- ceramide-2' (C24) [Golgi] + 1-phosphatidyl-1D-myo-inositol (1-18:1, 2-16:1) [Golgi membrane] + 2.81436e-07 prot_Q06346 [cytoplasm] + 2.81436e-07 prot_P36107 [cytoplasm] => inositol-P-ceramide B' (C24) [Golgi] + diglyceride (1-18:1, 2-16:1) [Golgi membrane]. IPC synthase (PI (1-18:1, 2-16:1) ceramide-2' (C24)) (No1), encoded by KEI1 [YDR367W] and AUR1 [YKL004W].
- diglyceride (1-18:1, 2-16:1) [Golgi membrane] => diglyceride (1-18:1, 2-16:1) [endoplasmic reticulum membrane]. diglyceride (1-18:1, 2-16:1) transport, ER membrane-Golgi membrane (reversible), no gene assigned.
- diglyceride (1-18:1, 2-16:1) [endoplasmic reticulum membrane] => diglyceride (1-18:1, 2-16:1) [Golgi membrane]. diglyceride (1-18:1, 2-16:1) transport, ER membrane-Golgi membrane, no gene assigned.
- diglyceride (1-18:1, 2-16:1) [endoplasmic reticulum membrane] => 0.592944 diglyceride backbone [endoplasmic reticulum membrane] + 0.254413 C16:1 chain [cytoplasm] + 0.282467 C18:1 chain [cytoplasm]. diglyceride (1-18:1, 2-16:1) [endoplasmic reticulum membrane] SLIME rxn, no gene assigned.
- diglyceride (1-18:1, 2-16:1) [endoplasmic reticulum membrane] => diglyceride (1-18:1, 2-16:1) [cytoplasm]. diglyceride (1-18:1, 2-16:1) transport, cytoplasm-ER membrane (reversible), no gene assigned.
- diglyceride (1-18:1, 2-16:1) [cytoplasm] => diglyceride (1-18:1, 2-16:1) [endoplasmic reticulum membrane]. diglyceride (1-18:1, 2-16:1) transport, cytoplasm-ER membrane, no gene assigned.
- diglyceride (1-18:1, 2-16:1) [cytoplasm] => diglyceride (1-18:1, 2-16:1) [lipid particle]. diglyceride (1-18:1, 2-16:1) transport, cytoplasm-lipid particle, no gene assigned.
- diglyceride (1-18:1, 2-16:1) [lipid particle] => diglyceride (1-18:1, 2-16:1) [cytoplasm]. diglyceride (1-18:1, 2-16:1) transport, cytoplasm-lipid particle (reversible), no gene assigned.
- diglyceride (1-18:1, 2-16:1) [cytoplasm] => diglyceride (1-18:1, 2-16:1) [nucleus]. diglyceride (1-18:1, 2-16:1) transport, nucleus-cytoplasm (reversible), no gene assigned.
- diglyceride (1-18:1, 2-16:1) [nucleus] => diglyceride (1-18:1, 2-16:1) [cytoplasm]. diglyceride (1-18:1, 2-16:1) transport, nucleus-cytoplasm, no gene assigned.
- diglyceride (1-18:1, 2-16:1) [cytoplasm] => diglyceride (1-18:1, 2-16:1) [mitochondrial membrane]. diglyceride (1-18:1, 2-16:1) transport, mitochondrial membrane-cytoplasm (reversible), no gene assigned.
- diglyceride (1-18:1, 2-16:1) [mitochondrial membrane] => diglyceride (1-18:1, 2-16:1) [cytoplasm]. diglyceride (1-18:1, 2-16:1) transport, mitochondrial membrane-cytoplasm, no gene assigned.
- ceramide-2' (C24) [Golgi] + 1-phosphatidyl-1D-myo-inositol (1-16:0, 2-18:1) [Golgi membrane] + 2.81436e-07 prot_Q06346 [cytoplasm] + 2.81436e-07 prot_P36107 [cytoplasm] => inositol-P-ceramide B' (C24) [Golgi] + diglyceride (1-16:0, 2-18:1) [Golgi membrane]. IPC synthase (PI (1-16:0, 2-18:1) ceramide-2' (C24)) (No1), encoded by KEI1 [YDR367W] and AUR1 [YKL004W].
- diglyceride (1-16:0, 2-18:1) [Golgi membrane] => diglyceride (1-16:0, 2-18:1) [endoplasmic reticulum membrane]. diglyceride (1-16:0, 2-18:1) transport, ER membrane-Golgi membrane (reversible), no gene assigned.
- diglyceride (1-16:0, 2-18:1) [endoplasmic reticulum membrane] => diglyceride (1-16:0, 2-18:1) [Golgi membrane]. diglyceride (1-16:0, 2-18:1) transport, ER membrane-Golgi membrane, no gene assigned.
- diglyceride (1-16:0, 2-18:1) [endoplasmic reticulum membrane] => 0.59496 diglyceride backbone [endoplasmic reticulum membrane] + 0.256429 C16:0 chain [cytoplasm] + 0.282467 C18:1 chain [cytoplasm]. diglyceride (1-16:0, 2-18:1) [endoplasmic reticulum membrane] SLIME rxn, no gene assigned.
- diglyceride (1-16:0, 2-18:1) [endoplasmic reticulum membrane] => diglyceride (1-16:0, 2-18:1) [cytoplasm]. diglyceride (1-16:0, 2-18:1) transport, cytoplasm-ER membrane (reversible), no gene assigned.
- diglyceride (1-16:0, 2-18:1) [cytoplasm] => diglyceride (1-16:0, 2-18:1) [endoplasmic reticulum membrane]. diglyceride (1-16:0, 2-18:1) transport, cytoplasm-ER membrane, no gene assigned.
- diglyceride (1-16:0, 2-18:1) [cytoplasm] => diglyceride (1-16:0, 2-18:1) [lipid particle]. diglyceride (1-16:0, 2-18:1) transport, cytoplasm-lipid particle, no gene assigned.
- diglyceride (1-16:0, 2-18:1) [lipid particle] => diglyceride (1-16:0, 2-18:1) [cytoplasm]. diglyceride (1-16:0, 2-18:1) transport, cytoplasm-lipid particle (reversible), no gene assigned.
- diglyceride (1-16:0, 2-18:1) [cytoplasm] => diglyceride (1-16:0, 2-18:1) [nucleus]. diglyceride (1-16:0, 2-18:1) transport, nucleus-cytoplasm (reversible), no gene assigned.
- diglyceride (1-16:0, 2-18:1) [nucleus] => diglyceride (1-16:0, 2-18:1) [cytoplasm]. diglyceride (1-16:0, 2-18:1) transport, nucleus-cytoplasm, no gene assigned.
- diglyceride (1-16:0, 2-18:1) [cytoplasm] => diglyceride (1-16:0, 2-18:1) [mitochondrial membrane]. diglyceride (1-16:0, 2-18:1) transport, mitochondrial membrane-cytoplasm (reversible), no gene assigned.
- diglyceride (1-16:0, 2-18:1) [mitochondrial membrane] => diglyceride (1-16:0, 2-18:1) [cytoplasm]. diglyceride (1-16:0, 2-18:1) transport, mitochondrial membrane-cytoplasm, no gene assigned.
- ceramide-2' (C24) [Golgi] + 1-phosphatidyl-1D-myo-inositol (1-16:1, 2-18:1) [Golgi membrane] + 2.81436e-07 prot_Q06346 [cytoplasm] + 2.81436e-07 prot_P36107 [cytoplasm] => inositol-P-ceramide B' (C24) [Golgi] + diglyceride (1-16:1, 2-18:1) [Golgi membrane]. IPC synthase (PI (1-16:1, 2-18:1) ceramide-2' (C24)) (No1), encoded by KEI1 [YDR367W] and AUR1 [YKL004W].
- diglyceride (1-16:1, 2-18:1) [Golgi membrane] => diglyceride (1-16:1, 2-18:1) [endoplasmic reticulum membrane]. diglyceride (1-16:1, 2-18:1) transport, ER membrane-Golgi membrane (reversible), no gene assigned.
- diglyceride (1-16:1, 2-18:1) [endoplasmic reticulum membrane] => diglyceride (1-16:1, 2-18:1) [Golgi membrane]. diglyceride (1-16:1, 2-18:1) transport, ER membrane-Golgi membrane, no gene assigned.
- diglyceride (1-16:1, 2-18:1) [endoplasmic reticulum membrane] => 0.592944 diglyceride backbone [endoplasmic reticulum membrane] + 0.254413 C16:1 chain [cytoplasm] + 0.282467 C18:1 chain [cytoplasm]. diglyceride (1-16:1, 2-18:1) [endoplasmic reticulum membrane] SLIME rxn, no gene assigned.
- diglyceride (1-16:1, 2-18:1) [endoplasmic reticulum membrane] => diglyceride (1-16:1, 2-18:1) [cytoplasm]. diglyceride (1-16:1, 2-18:1) transport, cytoplasm-ER membrane (reversible), no gene assigned.
- diglyceride (1-16:1, 2-18:1) [cytoplasm] => diglyceride (1-16:1, 2-18:1) [endoplasmic reticulum membrane]. diglyceride (1-16:1, 2-18:1) transport, cytoplasm-ER membrane, no gene assigned.
- diglyceride (1-16:1, 2-18:1) [cytoplasm] => diglyceride (1-16:1, 2-18:1) [lipid particle]. diglyceride (1-16:1, 2-18:1) transport, cytoplasm-lipid particle, no gene assigned.
- diglyceride (1-16:1, 2-18:1) [lipid particle] => diglyceride (1-16:1, 2-18:1) [cytoplasm]. diglyceride (1-16:1, 2-18:1) transport, cytoplasm-lipid particle (reversible), no gene assigned.
- diglyceride (1-16:1, 2-18:1) [cytoplasm] => diglyceride (1-16:1, 2-18:1) [nucleus]. diglyceride (1-16:1, 2-18:1) transport, nucleus-cytoplasm (reversible), no gene assigned.
- diglyceride (1-16:1, 2-18:1) [nucleus] => diglyceride (1-16:1, 2-18:1) [cytoplasm]. diglyceride (1-16:1, 2-18:1) transport, nucleus-cytoplasm, no gene assigned.
- diglyceride (1-16:1, 2-18:1) [cytoplasm] => diglyceride (1-16:1, 2-18:1) [mitochondrial membrane]. diglyceride (1-16:1, 2-18:1) transport, mitochondrial membrane-cytoplasm (reversible), no gene assigned.
- diglyceride (1-16:1, 2-18:1) [mitochondrial membrane] => diglyceride (1-16:1, 2-18:1) [cytoplasm]. diglyceride (1-16:1, 2-18:1) transport, mitochondrial membrane-cytoplasm, no gene assigned.
- ceramide-2' (C24) [Golgi] + 1-phosphatidyl-1D-myo-inositol (1-18:0, 2-18:1) [Golgi membrane] + 2.81436e-07 prot_Q06346 [cytoplasm] + 2.81436e-07 prot_P36107 [cytoplasm] => inositol-P-ceramide B' (C24) [Golgi] + diglyceride (1-18:0, 2-18:1) [Golgi membrane]. IPC synthase (PI (1-18:0, 2-18:1) ceramide-2' (C24)) (No1), encoded by KEI1 [YDR367W] and AUR1 [YKL004W].
- diglyceride (1-18:0, 2-18:1) [Golgi membrane] => diglyceride (1-18:0, 2-18:1) [endoplasmic reticulum membrane]. diglyceride (1-18:0, 2-18:1) transport, ER membrane-Golgi membrane (reversible), no gene assigned.
- diglyceride (1-18:0, 2-18:1) [endoplasmic reticulum membrane] => diglyceride (1-18:0, 2-18:1) [Golgi membrane]. diglyceride (1-18:0, 2-18:1) transport, ER membrane-Golgi membrane, no gene assigned.
- diglyceride (1-18:0, 2-18:1) [endoplasmic reticulum membrane] => 0.623014 diglyceride backbone [endoplasmic reticulum membrane] + 0.284483 C18:0 chain [cytoplasm] + 0.282467 C18:1 chain [cytoplasm]. diglyceride (1-18:0, 2-18:1) [endoplasmic reticulum membrane] SLIME rxn, no gene assigned.
- diglyceride (1-18:0, 2-18:1) [endoplasmic reticulum membrane] => diglyceride (1-18:0, 2-18:1) [cytoplasm]. diglyceride (1-18:0, 2-18:1) transport, cytoplasm-ER membrane (reversible), no gene assigned.
- diglyceride (1-18:0, 2-18:1) [cytoplasm] => diglyceride (1-18:0, 2-18:1) [endoplasmic reticulum membrane]. diglyceride (1-18:0, 2-18:1) transport, cytoplasm-ER membrane, no gene assigned.
- diglyceride (1-18:0, 2-18:1) [cytoplasm] => diglyceride (1-18:0, 2-18:1) [lipid particle]. diglyceride (1-18:0, 2-18:1) transport, cytoplasm-lipid particle, no gene assigned.
- diglyceride (1-18:0, 2-18:1) [lipid particle] => diglyceride (1-18:0, 2-18:1) [cytoplasm]. diglyceride (1-18:0, 2-18:1) transport, cytoplasm-lipid particle (reversible), no gene assigned.
- diglyceride (1-18:0, 2-18:1) [cytoplasm] => diglyceride (1-18:0, 2-18:1) [nucleus]. diglyceride (1-18:0, 2-18:1) transport, nucleus-cytoplasm (reversible), no gene assigned.
- diglyceride (1-18:0, 2-18:1) [nucleus] => diglyceride (1-18:0, 2-18:1) [cytoplasm]. diglyceride (1-18:0, 2-18:1) transport, nucleus-cytoplasm, no gene assigned.
- ceramide-2' (C24) [Golgi] + 1-phosphatidyl-1D-myo-inositol (1-18:1, 2-18:1) [Golgi membrane] + 2.81436e-07 prot_Q06346 [cytoplasm] + 2.81436e-07 prot_P36107 [cytoplasm] => inositol-P-ceramide B' (C24) [Golgi] + diglyceride (1-18:1, 2-18:1) [Golgi membrane]. IPC synthase (PI (1-18:1, 2-18:1) ceramide-2' (C24)) (No1), encoded by KEI1 [YDR367W] and AUR1 [YKL004W].
- diglyceride (1-18:1, 2-18:1) [Golgi membrane] => diglyceride (1-18:1, 2-18:1) [endoplasmic reticulum membrane]. diglyceride (1-18:1, 2-18:1) transport, ER membrane-Golgi membrane (reversible), no gene assigned.
- diglyceride (1-18:1, 2-18:1) [endoplasmic reticulum membrane] => diglyceride (1-18:1, 2-18:1) [Golgi membrane]. diglyceride (1-18:1, 2-18:1) transport, ER membrane-Golgi membrane, no gene assigned.
- diglyceride (1-18:1, 2-18:1) [endoplasmic reticulum membrane] => 0.620998 diglyceride backbone [endoplasmic reticulum membrane] + 0.564934 C18:1 chain [cytoplasm]. diglyceride (1-18:1, 2-18:1) [endoplasmic reticulum membrane] SLIME rxn, no gene assigned.
- diglyceride (1-18:1, 2-18:1) [endoplasmic reticulum membrane] => diglyceride (1-18:1, 2-18:1) [cytoplasm]. diglyceride (1-18:1, 2-18:1) transport, cytoplasm-ER membrane (reversible), no gene assigned.
- diglyceride (1-18:1, 2-18:1) [cytoplasm] => diglyceride (1-18:1, 2-18:1) [endoplasmic reticulum membrane]. diglyceride (1-18:1, 2-18:1) transport, cytoplasm-ER membrane, no gene assigned.
- diglyceride (1-18:1, 2-18:1) [cytoplasm] => diglyceride (1-18:1, 2-18:1) [lipid particle]. diglyceride (1-18:1, 2-18:1) transport, cytoplasm-lipid particle, no gene assigned.
- diglyceride (1-18:1, 2-18:1) [lipid particle] => diglyceride (1-18:1, 2-18:1) [cytoplasm]. diglyceride (1-18:1, 2-18:1) transport, cytoplasm-lipid particle (reversible), no gene assigned.
- diglyceride (1-18:1, 2-18:1) [cytoplasm] => diglyceride (1-18:1, 2-18:1) [nucleus]. diglyceride (1-18:1, 2-18:1) transport, nucleus-cytoplasm (reversible), no gene assigned.
- diglyceride (1-18:1, 2-18:1) [nucleus] => diglyceride (1-18:1, 2-18:1) [cytoplasm]. diglyceride (1-18:1, 2-18:1) transport, nucleus-cytoplasm, no gene assigned.
- NADP(+) [endoplasmic reticulum] => NADP(+) [cytoplasm]. NADP(+) transport (reversible), no gene assigned.
- NADP(+) [cytoplasm] => NADP(+) [endoplasmic reticulum]. NADP(+) transport, no gene assigned.
- NADP(+) [cytoplasm] => NADP(+) [endoplasmic reticulum membrane]. NADP(+) transport, cytoplasm-ER membrane, no gene assigned.
- NADP(+) [endoplasmic reticulum membrane] => NADP(+) [cytoplasm]. NADP(+) transport, cytoplasm-ER membrane (reversible), no gene assigned.
- NADP(+) [cytoplasm] => NADP(+) [lipid particle]. NADP(+) transport, cytoplasm-lipid particle, no gene assigned.
- NADP(+) [lipid particle] => NADP(+) [cytoplasm]. NADP(+) transport, cytoplasm-lipid particle (reversible), no gene assigned.
- H+ [cytoplasm] + 2 iron(2+) [cytoplasm] + NADP(+) [cytoplasm] + 0.000138889 prot_Q12473 [cytoplasm] => NADPH [cytoplasm] + 2 iron(3+) [vacuole]. Fe(II):NADP+ oxidoreductase (reversible) (No1), encoded by FRE6 [YLL051C].
- NADPH [cytoplasm] + 2 iron(3+) [vacuole] + 0.000138889 prot_Q12473 [cytoplasm] => H+ [cytoplasm] + 2 iron(2+) [cytoplasm] + NADP(+) [cytoplasm]. Fe(II):NADP+ oxidoreductase (No1), encoded by FRE6 [YLL051C].
- iron(2+) [cytoplasm] => iron(2+) [mitochondrion]. iron (II) transport, no gene assigned.
- 4 H+ [mitochondrion] + 4 iron(2+) [mitochondrion] + oxygen [mitochondrion] + 0.000126263 prot_Q07540 [cytoplasm] => 2 H2O [mitochondrion] + 4 iron(3+) [mitochondrion]. Fe(II):oxygen oxidoreductase; Fe2+:oxygen oxidoreductase (No1), encoded by YFH1 [YDL120W].
- 2 H2O [mitochondrion] + 4 iron(3+) [mitochondrion] + 0.000126263 prot_Q07540 [cytoplasm] => 4 H+ [mitochondrion] + 4 iron(2+) [mitochondrion] + oxygen [mitochondrion]. Fe(II):oxygen oxidoreductase; Fe2+:oxygen oxidoreductase (reversible) (No1), encoded by YFH1 [YDL120W].
- ceramide-1 (C24) [Golgi] => 0.652142 ceramide backbone [Golgi] + 0.284483 C18:0 chain [cytoplasm] + 0.368644 C24:0 chain [cytoplasm]. ceramide-1 (C24) [Golgi] SLIME rxn, no gene assigned.
- ceramide-1 (C24) [Golgi] + 1-phosphatidyl-1D-myo-inositol (1-16:0, 2-16:1) [Golgi membrane] + 2.81436e-07 prot_Q06346 [cytoplasm] + 2.81436e-07 prot_P36107 [cytoplasm] => inositol-P-ceramide A (C24) [Golgi] + diglyceride (1-16:0, 2-16:1) [Golgi membrane]. IPC synthase (PI (1-16:0, 2-16:1) ceramide-1 (C24)) (No1), encoded by KEI1 [YDR367W] and AUR1 [YKL004W].
- inositol-P-ceramide A (C24) [Golgi] => 0.894264 inositol-P-ceramide backbone [Golgi] + 0.284483 C18:0 chain [cytoplasm] + 0.368644 C24:0 chain [cytoplasm]. inositol-P-ceramide A (C24) [Golgi] SLIME rxn, no gene assigned.
- inositol-P-ceramide A (C24) [Golgi] => inositol-P-ceramide A (C24) [endoplasmic reticulum]. IPC transport, no gene assigned.
- inositol-P-ceramide A (C24) [endoplasmic reticulum] => inositol-P-ceramide A (C24) [Golgi]. IPC transport (reversible), no gene assigned.
- ceramide-1 (C24) [Golgi] + 1-phosphatidyl-1D-myo-inositol (1-16:1, 2-16:1) [Golgi membrane] + 2.81436e-07 prot_Q06346 [cytoplasm] + 2.81436e-07 prot_P36107 [cytoplasm] => inositol-P-ceramide A (C24) [Golgi] + diglyceride (1-16:1, 2-16:1) [Golgi membrane]. IPC synthase (PI (1-16:1, 2-16:1) ceramide-1 (C24)) (No1), encoded by KEI1 [YDR367W] and AUR1 [YKL004W].
- ceramide-1 (C24) [Golgi] + 1-phosphatidyl-1D-myo-inositol (1-18:0, 2-16:1) [Golgi membrane] + 2.81436e-07 prot_Q06346 [cytoplasm] + 2.81436e-07 prot_P36107 [cytoplasm] => inositol-P-ceramide A (C24) [Golgi] + diglyceride (1-18:0, 2-16:1) [Golgi membrane]. IPC synthase (PI (1-18:0, 2-16:1) ceramide-1 (C24)) (No1), encoded by KEI1 [YDR367W] and AUR1 [YKL004W].
- ceramide-1 (C24) [Golgi] + 1-phosphatidyl-1D-myo-inositol (1-18:1, 2-16:1) [Golgi membrane] + 2.81436e-07 prot_Q06346 [cytoplasm] + 2.81436e-07 prot_P36107 [cytoplasm] => inositol-P-ceramide A (C24) [Golgi] + diglyceride (1-18:1, 2-16:1) [Golgi membrane]. IPC synthase (PI (1-18:1, 2-16:1) ceramide-1 (C24)) (No1), encoded by KEI1 [YDR367W] and AUR1 [YKL004W].
- ceramide-1 (C24) [Golgi] + 1-phosphatidyl-1D-myo-inositol (1-16:0, 2-18:1) [Golgi membrane] + 2.81436e-07 prot_Q06346 [cytoplasm] + 2.81436e-07 prot_P36107 [cytoplasm] => inositol-P-ceramide A (C24) [Golgi] + diglyceride (1-16:0, 2-18:1) [Golgi membrane]. IPC synthase (PI (1-16:0, 2-18:1) ceramide-1 (C24)) (No1), encoded by KEI1 [YDR367W] and AUR1 [YKL004W].
- ceramide-1 (C24) [Golgi] + 1-phosphatidyl-1D-myo-inositol (1-16:1, 2-18:1) [Golgi membrane] + 2.81436e-07 prot_Q06346 [cytoplasm] + 2.81436e-07 prot_P36107 [cytoplasm] => inositol-P-ceramide A (C24) [Golgi] + diglyceride (1-16:1, 2-18:1) [Golgi membrane]. IPC synthase (PI (1-16:1, 2-18:1) ceramide-1 (C24)) (No1), encoded by KEI1 [YDR367W] and AUR1 [YKL004W].
- ceramide-1 (C24) [Golgi] + 1-phosphatidyl-1D-myo-inositol (1-18:0, 2-18:1) [Golgi membrane] + 2.81436e-07 prot_Q06346 [cytoplasm] + 2.81436e-07 prot_P36107 [cytoplasm] => inositol-P-ceramide A (C24) [Golgi] + diglyceride (1-18:0, 2-18:1) [Golgi membrane]. IPC synthase (PI (1-18:0, 2-18:1) ceramide-1 (C24)) (No1), encoded by KEI1 [YDR367W] and AUR1 [YKL004W].
- ceramide-1 (C24) [Golgi] + 1-phosphatidyl-1D-myo-inositol (1-18:1, 2-18:1) [Golgi membrane] + 2.81436e-07 prot_Q06346 [cytoplasm] + 2.81436e-07 prot_P36107 [cytoplasm] => inositol-P-ceramide A (C24) [Golgi] + diglyceride (1-18:1, 2-18:1) [Golgi membrane]. IPC synthase (PI (1-18:1, 2-18:1) ceramide-1 (C24)) (No1), encoded by KEI1 [YDR367W] and AUR1 [YKL004W].
- pmet_r_0263 [endoplasmic reticulum] + 0.00469219 prot_Q03579 [cytoplasm] + 0.00469219 prot_P28496 [cytoplasm] => ceramide-1 (C24) [endoplasmic reticulum] + coenzyme A [endoplasmic reticulum] + H+ [endoplasmic reticulum]. ceramide-1 synthase (24C) (No2), encoded by LAC1 [YKL008C] and LIP1 [YMR298W].
- 0.00469219 prot_P38703 [cytoplasm] + 0.00469219 prot_Q03579 [cytoplasm] + pmet_r_0264 [endoplasmic reticulum] => ceramide-1 (C26) [endoplasmic reticulum] + coenzyme A [endoplasmic reticulum] + H+ [endoplasmic reticulum]. ceramide-1 synthase (26C) (No1), encoded by LAG1 [YHL003C] and LIP1 [YMR298W].
- ceramide-1 (C26) [endoplasmic reticulum] => ceramide-1 (C26) [Golgi]. ceramide transport (reversible), no gene assigned.

Subsystem: Transport